One subsystem of SRR9205558.asm1 (Gibbons-Lab/2021_microbiome_course_data), a genome-scale metabolic model of an organism or community that the file does not name: 54 reactions and 24 genes.
The model file names no subsystems; reactions are grouped by the subsystem or pathway that their identifiers have in BiGG, VMH, KEGG or MetaCyc, so a group may be only a fragment of its pathway.

reaction | equation | compartment | EC | gene rule | PMID
2-Acetolactate methylmutase | (S)-2-Acetolactate => 2-Oxo-3-hydroxyisovalerate | cytosol | - | k141_67_140 | -
(R)-2,3-Dihydroxy-3-methylbutanoate:NADP+ oxidoreductase | (R)-2,3-Dihydroxy-3-methylbutanoate + Nicotinamide adenine dinucleotide phosphate <=> 2-Oxo-3-hydroxyisovalerate + H+ + Nicotinamide adenine dinucleotide phosphate - reduced | cytosol | - | k141_67_140 | -
2 methylbutanal dehydrogenase acid forming | 2 methylbutyraldehyde + H2O + Nicotinamide adenine dinucleotide <=> 2 methyl butanoic acid + 2 H+ + Nicotinamide adenine dinucleotide - reduced | cytosol | - | - | -
2 methylbutanoic acid transport H symport | 2 methyl butanoic acid [cytosol] + H+ [cytosol] <=> 2 methyl butanoic acid [extracellular space] + H+ [extracellular space] | several | - | - | -
Acetolactate synthase | (S)-2-Acetolactate + Thiamine diphosphate <=> Hydroxy ethyl Thiamin diphosphate + Pyruvate | cytosol | 2.2.1.6 | k141_67_143 | -
O3-Acetyl-L-serine acetate-lyase (adding hydrogen sulfide) | O-Acetyl-L-serine + Reduced thioredoxin + Thiosulfate => Acetate + L-Cysteine + Sulfite + Oxidized thioredoxin + H+ | cytosol | - | k141_100_65 | -
Aspartate transaminase | 2-Oxoglutarate + L-Cysteine => L-Glutamate + Mercaptopyruvate | cytosol | - | k141_74_6 | -
Aminopeptidase | Ala L glu L + H2O <=> L-Alanine + L-Glutamate | cytosol | - | k141_67_74 | -
L-alanine dehydrogenase | L-Alanine + H2O + Nicotinamide adenine dinucleotide => H+ + Nicotinamide adenine dinucleotide - reduced + Ammonium + Pyruvate | cytosol | 1.4.1.1 | k141_100_20 | -
Aminopeptidase | Ala-Gln + H2O <=> L-Alanine + L-Glutamine | cytosol | - | k141_67_74 | -
Aminopeptidase | Ala L asp L + H2O <=> L-Alanine + L-Aspartate | cytosol | - | k141_67_74 | -
Aminopeptidase | H2O + H+ + Met L ala L C8H16N2O3S <=> L-Alanine + L-Methionine | cytosol | - | k141_67_74 | -
Aminopeptidase | Ala-L-Thr-L + H2O <=> L-Alanine + L-Threonine | cytosol | - | k141_67_74 | -
Aminopeptidase | L-alanylglycine + H2O <=> L-Alanine + Glycine | cytosol | - | k141_67_74 | -
Aminopeptidase | Ala-Leu + H2O <=> L-Alanine + L-Leucine | cytosol | - | k141_67_74 | -
Aminopeptidase | Ala-His + H2O <=> L-Alanine + L-Histidine | cytosol | - | k141_67_74 | -
Gly-Leu aminopeptidase | Gly-Leu + H2O <=> Glycine + L-Leucine + H+ | cytosol | - | k141_67_74 | -
Aminopeptidase | Gly asn L + H2O <=> L-Asparagine + Glycine | cytosol | - | k141_67_74 | -
Aminopeptidase | Gly asp L + H2O <=> L-Aspartate + Glycine | cytosol | - | k141_67_74 | -
Argininosuccinate synthase, reversible | L-Aspartate + ATP + L-Citrulline => AMP + N(omega)-(L-Arginino)succinate + Diphosphate + H+ | cytosol | - | k141_116_412 | -
L-Aspartate 2-oxoglutarate aminotransferase | L-Arogenate + Oxaloacetate <=> L-Aspartate + Prephenate + H+ | cytosol | - | k141_20_103 | -
Aminopeptidase | Gly-Gln + H2O <=> L-Glutamine + Glycine | cytosol | - | k141_67_74 | -
Carbamoyl-phosphate synthase (glutamine-hydrolysing) | 2 ATP + L-Glutamine + H2O + Bicarbonate => 2 ADP + Carbamoyl phosphate + L-Glutamate + 2 H+ + Phosphate | cytosol | - | k141_20_113 and k141_20_114 | -
Aminopeptidase | Gly glu L + H2O <=> L-Glutamate + Glycine | cytosol | - | k141_67_74 | -
Aminopeptidase | Gly-Met + H2O <=> Glycine + L-Methionine | cytosol | - | k141_67_74 | -
Gly-Cys aminopeptidase | Gly-Cys + H2O <=> L-Cysteine + Glycine + H+ | cytosol | - | k141_67_74 | -
Gly-Phe aminopeptidase | Gly-Phe + H2O <=> Glycine + L-Phenylalanine + H+ | cytosol | - | k141_67_74 | -
Gly-Try aminopeptidase | Gly-Tyr + H2O <=> Glycine + L-Tyrosine + H+ | cytosol | - | k141_67_74 | -
Aminopeptidase | Gly pro L C7H12N2O3 + H2O => Glycine + H+ + L-Proline | cytosol | - | k141_67_74 | -
Aminopeptidase | H2O + Lysine-glutamine-glycine tripeptide => L-Glutamate + Glycine + L-Lysine | cytosol | - | k141_67_74 | -
Aminopeptidase | Glycine-glycine-glutamine tripeptide + H2O => L-Glutamine + 2 Glycine | cytosol | - | k141_67_74 | -
Aminopeptidase | H2O + Serine-glutamine-glycine tripeptide => L-Glutamate + Glycine + L-Serine | cytosol | - | k141_67_74 | -
Aspartate-semialdehyde dehydrogenase | 4-Phospho-L-aspartate + Nicotinamide adenine dinucleotide phosphate - reduced + H+ <=> L-Aspartate 4-semialdehyde + Nicotinamide adenine dinucleotide phosphate + Phosphate | cytosol | - | k141_116_285 | -
Carboxyspermidine dehydrogenase | L-Aspartate 4-semialdehyde + H+ + Nicotinamide adenine dinucleotide phosphate - reduced + Putrescine => Carboxyspermidine + H2O + Nicotinamide adenine dinucleotide phosphate | cytosol | 1.5.1.43 | k141_57_74 | -
Carboxynorspermidine decarboxylase | Carboxyspermidine + H+ => CO2 + Spermidine | cytosol | 4.1.1.96 | k141_20_272 | -
Chorismate synthase | 5-O-(1-Carboxyvinyl)-3-phosphoshikimate => Chorismate + Phosphate | cytosol | - | k141_67_150 | -
Cystathionine gamma-lyase | O-Acetyl-L-serine + L-Homocysteine => Acetate + L-Cystathionine + H+ | cytosol | - | k141_128_28 | -
3-deoxy-D-arabino-heptulosonate 7-phosphate synthetase | D-Erythrose 4-phosphate + H2O + Phosphoenolpyruvate => 2-Dehydro-3-deoxy-D-arabino-heptonate 7-phosphate + Phosphate | cytosol | - | k141_115_230 | -
Homocitrate synthase | Acetyl-CoA + 2-Oxoglutarate + H2O + 2 H+ => Coenzyme A + 2 Hydroxybutane 1 2 4 tricarboxylate C7H7O7 | cytosol | - | k141_38_2 or k141_38_5 | -
3-isopropylmalate dehydrogenase | 3-Carboxy-2-hydroxy-4-methylpentanoate + Nicotinamide adenine dinucleotide => (2S)-2-isopropyl-3-oxosuccinate + H+ + Nicotinamide adenine dinucleotide - reduced | cytosol | - | k141_38_6 | -
(2S)-2-isopropyl-3-oxosuccinate decarboxylation (spontaneous) | (2S)-2-isopropyl-3-oxosuccinate + H+ => 4-Methyl-2-oxopentanoate + CO2 | cytosol | - | - | -
LL-diaminopimelate aminotransferase | LL-2,6-Diaminoheptanedioate + 2-Oxoglutarate => L-Glutamate + H2O + H+ + 2,3,4,5-Tetrahydrodipicolinate | cytosol | 2.6.1.83 | k141_20_103 | -
L-Histidinol NAD oxidoreductase | L-Histidinol + Nicotinamide adenine dinucleotide => H+ + L-Histidinal + Nicotinamide adenine dinucleotide - reduced | cytosol | - | k141_36_29 | -
L-Histidinal NAD oxidoreductase | H2O + L-Histidinal + Nicotinamide adenine dinucleotide => 2 H+ + L-Histidine + Nicotinamide adenine dinucleotide - reduced | cytosol | - | k141_36_29 | -
Phosphoribosyl-ATP pyrophosphatase | H2O + 1-(5-Phosphoribosyl)-ATP => Diphosphate + 1-(5-Phosphoribosyl)-AMP + H+ | cytosol | - | k141_55_5 | -
2 oxobutanoyl coa phosphotransacetylation | 2-Methylbutanoyl-CoA + Phosphate => 2 methylbutanoyl p + Coenzyme A | cytosol | - | k141_116_312 | -
2 methylbutanoyl p acyl kinase | 2 methylbutanoyl p + ADP => 2 methyl butanoic acid + ATP | cytosol | - | k141_116_313 | -
Isovaleryl coa phosphotransacetylation | Isovaleryl-CoA + Phosphate => Coenzyme A + Isovaleryl phosphate | cytosol | - | k141_116_312 | -
Isovaleryl p acyl kinase | ADP + Isovaleryl phosphate => 3 methylbutanoic acid + ATP | cytosol | - | k141_116_313 | -
Isobutyryl phosphotransacetylase | Isobutyryl-CoA + Phosphate => Coenzyme A + Isobutyryl phosphate | cytosol | - | k141_116_312 | -
Isobutyryl p acyl kinase | ADP + Isobutyryl phosphate => 2 methylpropanoic acid + ATP | cytosol | - | k141_116_313 | -
2 methylpropanoic acid transport H symport | 2 methylpropanoic acid [cytosol] + H+ [cytosol] <=> 2 methylpropanoic acid [extracellular space] + H+ [extracellular space] | several | - | - | -
Shikimate kinase | ATP + Shikimate => ADP + Shikimate 5-phosphate + H+ | cytosol | - | k141_116_53 | -
Phosphoserine:homoserine phosphotransferase | L-Homoserine + O-Phospho-L-serine => O-Phospho-L-homoserine + L-Serine | cytosol | - | - | -

Subsystem: Amino Acid Metabolism